One subsystem of Recon2.2_FBC_gene_names_fixed (PhysiCelldFBA/dfba_sbml_models), a genome-scale metabolic model of an organism or community that the file does not name: 150 reactions and 9 genes.
The model file names no subsystems; reactions are grouped by the subsystem or pathway that their identifiers have in BiGG, VMH, KEGG or MetaCyc, so a group may be only a fragment of its pathway.

1. 11-deoxycortisol intracellular transport
   11-deoxycortisol [cytoplasm] ⇌ 11-deoxycortisol [endoplasmic reticulum]

2. 11-deoxycorticosterone intracellular transport
   11-deoxycorticosterone [cytoplasm] ⇌ 11-deoxycorticosterone [endoplasmic reticulum]

3. 4-methylpentanal transport (ER)
   4-methylpentanal [cytoplasm] ⇌ 4-methylpentanal [endoplasmic reticulum]

4. glucuronidated compound transport
   5alpha-Dihydrotestosterone glucuronide [cytoplasm] ⇌ 5alpha-Dihydrotestosterone glucuronide [endoplasmic reticulum]

5. 5 alpha dihydrotesterone intracellular transport
   17beta-hydroxy-5alpha-androstan-3-one [endoplasmic reticulum] ⇌ 17beta-hydroxy-5alpha-androstan-3-one [cytoplasm]

6. hydroxylated testosterone transport
   6beta-hydroxytestosterone [cytoplasm] ⇌ 6beta-hydroxytestosterone [endoplasmic reticulum]

7. cholesterol precursor intracellular transport
   cholesta-5,7-dien-3beta-ol [endoplasmic reticulum] ⇌ cholesta-5,7-dien-3beta-ol [cytoplasm]

8. acetaldehyde reversible transport (ER)
   acetaldehyde [endoplasmic reticulum] ⇌ acetaldehyde [cytoplasm]

9. acetyl-coa transport
   acetyl-CoA(4-) [cytoplasm] ⇌ acetyl-CoA(4-) [endoplasmic reticulum]
   Genes: HGNC_95

10. glucuronidated compound transport
   3alpha-hydroxy-5beta-androstan-17-one 3-glucosiduronic acid [cytoplasm] ⇌ 3alpha-hydroxy-5beta-androstan-17-one 3-glucosiduronic acid [endoplasmic reticulum]

11. S-Adenosyl-L-homocysteine intracellular diffusion
   S-adenosyl-L-homocysteine [cytoplasm] ⇌ S-adenosyl-L-homocysteine [endoplasmic reticulum]

12. S-Adenosyl-L-methionine intracellular diffusion
   S-adenosyl-L-methionine [cytoplasm] ⇌ S-adenosyl-L-methionine [endoplasmic reticulum]

13. glucuronidated compound transport (ER)
   androsterone 3-glucosiduronic acid [cytoplasm] ⇌ androsterone 3-glucosiduronic acid [endoplasmic reticulum]

14. androsterone intracellular transport
   androsterone [endoplasmic reticulum] ⇌ androsterone [cytoplasm]

15. intracellular transport
   arachidonate [cytoplasm] ⇌ arachidonate [endoplasmic reticulum]

16. Utilized transport
   arachidonate [cytoplasm] + (R)-carnitine [endoplasmic reticulum] ⇌ arachidonate [endoplasmic reticulum] + (R)-carnitine [cytoplasm]

17. Active transport
   (R)-carnitine [cytoplasm] ⇌ (R)-carnitine [endoplasmic reticulum]

18. Mitochondrial Carrier (MC) TCDB:2.A.29.8.3
   O-acetyl-L-carnitine [endoplasmic reticulum] + (R)-carnitine [cytoplasm] ⇌ O-acetyl-L-carnitine [cytoplasm] + (R)-carnitine [endoplasmic reticulum]
   Genes: HGNC_1421

19. Facilitated diffusion
   (R)-carnitine [cytoplasm] + O-palmitoyl-L-carnitine [endoplasmic reticulum] ⇌ (R)-carnitine [endoplasmic reticulum] + O-palmitoyl-L-carnitine [cytoplasm]

20. Facilitated diffusion
   (R)-carnitine [cytoplasm] + O-palmitoleoylcarnitine [endoplasmic reticulum] ⇌ (R)-carnitine [endoplasmic reticulum] + O-palmitoleoylcarnitine [cytoplasm]

21. Facilitated diffusion
   (R)-carnitine [cytoplasm] + O-linoelaidylcarnitine [endoplasmic reticulum] ⇌ (R)-carnitine [endoplasmic reticulum] + O-linoelaidylcarnitine [cytoplasm]

22. Facilitated diffusion
   O-malonylcarnitine [endoplasmic reticulum] + (R)-carnitine [cytoplasm] ⇌ O-malonylcarnitine [cytoplasm] + (R)-carnitine [endoplasmic reticulum]

23. Utilized transport
   (R)-carnitine [endoplasmic reticulum] + palmitate [cytoplasm] ⇌ (R)-carnitine [cytoplasm] + palmitate [endoplasmic reticulum]

24. Utilized transport
   (R)-carnitine [endoplasmic reticulum] + oleate [cytoplasm] ⇌ (R)-carnitine [cytoplasm] + oleate [endoplasmic reticulum]

25. Utilized transport
   (R)-carnitine [endoplasmic reticulum] + all-cis-octadeca-6,9,12,15-tetraenoic acid [cytoplasm] ⇌ (R)-carnitine [cytoplasm] + all-cis-octadeca-6,9,12,15-tetraenoic acid [endoplasmic reticulum]

26. Utilized transport
   (R)-carnitine [endoplasmic reticulum] + linoleate [cytoplasm] ⇌ (R)-carnitine [cytoplasm] + linoleate [endoplasmic reticulum]

27. Utilized transport
   (R)-carnitine [cytoplasm] + gamma-linolenate [endoplasmic reticulum] → (R)-carnitine [endoplasmic reticulum] + gamma-linolenate [cytoplasm]

28. Utilized transport
   (R)-carnitine [endoplasmic reticulum] + palmitoleate [cytoplasm] ⇌ (R)-carnitine [cytoplasm] + palmitoleate [endoplasmic reticulum]

29. Utilized transport
   (R)-carnitine [cytoplasm] + alpha-linolenate [endoplasmic reticulum] → (R)-carnitine [endoplasmic reticulum] + alpha-linolenate [cytoplasm]

30. Utilized transport
   (R)-carnitine [cytoplasm] + all-cis-icosa-8,11,14-trienoate [endoplasmic reticulum] → (R)-carnitine [endoplasmic reticulum] + all-cis-icosa-8,11,14-trienoate [cytoplasm]

31. Transport of octadecenoyl coA into the enterocytes
   oleate [cytoplasm] ⇌ oleate [endoplasmic reticulum]
   Genes: HGNC_3555

32. palmitate ER export
   palmitate [endoplasmic reticulum] → palmitate [cytoplasm]

33. Asn-X-Ser/Thr transport (from ER to lysosome)
   protein-linked asparagine residue (N-glycosylation site) [endoplasmic reticulum] ⇌ protein-linked asparagine residue (N-glycosylation site) [lysosome]

34. glucuronidated compound transport
   bis(beta-glucosyluronate)bilirubin [cytoplasm] ⇌ bis(beta-glucosyluronate)bilirubin [endoplasmic reticulum]

35. glucuronidated compound transport
   mono(glucosyluronic acid)bilirubin(2-) [cytoplasm] ⇌ mono(glucosyluronic acid)bilirubin(2-) [endoplasmic reticulum]

36. lipid, flip-flop intracellular transport
   bilirubin(2-) [cytoplasm] ⇌ bilirubin(2-) [endoplasmic reticulum]

37. Resistance-Nodulation-Cell Division (RND) TCDB:2.A.65.1.1
   bilirubin(2-) [cytoplasm] + sodium(1+) [cytoplasm] ⇌ bilirubin(2-) [endoplasmic reticulum] + sodium(1+) [endoplasmic reticulum]
   Genes: HGNC_2295

38. Utilized transport
   sodium(1+) [cytoplasm] + phosphate [cytoplasm] ⇌ sodium(1+) [endoplasmic reticulum] + phosphate [endoplasmic reticulum]

39. Benzene transporter, endoplasmic reticulum
   benzoate [cytoplasm] ⇌ benzoate [endoplasmic reticulum]

40. carbamoyl phosphate transport, endoplasmic reticulum
   carbamoyl phosphate(2-) [cytoplasm] + phosphate [cytoplasm] + diphosphate(3-) [cytoplasm] ⇌ carbamoyl phosphate(2-) [endoplasmic reticulum] + phosphate [endoplasmic reticulum] + diphosphate(3-) [endoplasmic reticulum]

41. Diphosphate transporter, endoplasmic reticulum
   diphosphate(3-) [cytoplasm] ⇌ diphosphate(3-) [endoplasmic reticulum]

42. Utilized transport
   phosphate [endoplasmic reticulum] + diphosphate(3-) [cytoplasm] ⇌ phosphate [cytoplasm] + diphosphate(3-) [endoplasmic reticulum]

43. ceramide transport protein
   N-acylsphingosine [cytoplasm] ⇌ N-acylsphingosine [endoplasmic reticulum]
   Genes: HGNC_2205

44. ceramide transport protein
   D-glucosyl-N-acylsphingosine [cytoplasm] ⇌ D-glucosyl-N-acylsphingosine [endoplasmic reticulum]
   Genes: HGNC_2205

45. choline intracellular transport
   choline [endoplasmic reticulum] ⇌ choline [cytoplasm]

46. CO2 endoplasmic reticular transport via diffusion
   CO2 [cytoplasm] ⇌ CO2 [endoplasmic reticulum]

47. COA transporter, endoplasmic reticulum
   coenzyme A(4-) [cytoplasm] ⇌ coenzyme A(4-) [endoplasmic reticulum]

48. cortisol intracellular transport
   cortisol [cytoplasm] ⇌ cortisol [endoplasmic reticulum]

49. corticosterone intracellular transport
   corticosterone [cytoplasm] ⇌ corticosterone [endoplasmic reticulum]

50. diacylglycerol ER export
   diglyceride [endoplasmic reticulum] → diglyceride [cytoplasm]

51. Dehydroepiandrosterone transport
   dehydroepiandrosterone [endoplasmic reticulum] ⇌ dehydroepiandrosterone [cytoplasm]

52. xenobiotic transport
   hydroxylated ebastine [endoplasmic reticulum] ⇌ hydroxylated ebastine [cytoplasm]

53. xenobiotic transport
   Ebastine [endoplasmic reticulum] ⇌ Ebastine [cytoplasm]

54. glucuronidated compound transport
   17beta-estradiol 3-glucosiduronic acid [cytoplasm] ⇌ 17beta-estradiol 3-glucosiduronic acid [endoplasmic reticulum]

55. estradiol intracellular transport
   17beta-estradiol [endoplasmic reticulum] ⇌ 17beta-estradiol [cytoplasm]

56. glucuronidated compound transport
   16-Glucuronide-estriol [cytoplasm] ⇌ 16-Glucuronide-estriol [endoplasmic reticulum]

57. estriol intracellular transport
   Estriol c [endoplasmic reticulum] ⇌ Estriol c [cytoplasm]

58. glucuronidated compound transport
   Estrone glucuronide [cytoplasm] ⇌ Estrone glucuronide [endoplasmic reticulum]

59. estrone intracellular transport
   Estrone cytosol [endoplasmic reticulum] ⇌ Estrone cytosol [cytoplasm]

60. FADH2 transporter, endoplasmic reticulum
   FADH2(2-) [cytoplasm] → FADH2(2-) [endoplasmic reticulum]

61. FAD transporter, endoplasmic reticulum
   FAD [endoplasmic reticulum] → FAD [cytoplasm]

62. FOR transporter, endoplasmic reticulum
   formate [cytoplasm] ⇌ formate [endoplasmic reticulum]

63. glucose 6-phosphate endoplasmic reticular transport via diffusion
   D-glucopyranose 6-phosphate(2-) [cytoplasm] ⇌ D-glucopyranose 6-phosphate(2-) [endoplasmic reticulum]
   Genes: HGNC_4061

64. glucosaminyl-acylphosphatidylinositol ER flippase
   N-acetyl-D-glucosaminylphosphatidylinositol [cytoplasm] → N-acetyl-D-glucosaminylphosphatidylinositol [endoplasmic reticulum]

65. D-glucurono-6,3-lactone transport, endoplasmic reticulum
   D-glucurono-6,3-lactone [cytoplasm] ⇌ D-glucurono-6,3-lactone [endoplasmic reticulum]

66. glucose transport, endoplasmic reticulum
   D-glucopyranose [cytoplasm] ⇌ D-glucopyranose [endoplasmic reticulum]

67. glucuronate endoplasmic reticular transport
   D-glucuronate [cytoplasm] → D-glucuronate [endoplasmic reticulum]

68. intracellular transport
   L-glutamate(1-) [cytoplasm] ⇌ L-glutamate(1-) [endoplasmic reticulum]

69. glutathione transport via diffusion
   glutathionate(1-) [cytoplasm] ⇌ glutathionate(1-) [endoplasmic reticulum]

70. gulonolactone endoplasmic reticular transport
   L-gulono-1,4-lactone [cytoplasm] → L-gulono-1,4-lactone [endoplasmic reticulum]

71. L-gulonate endoplasmic reticular export
   L-gulonate [endoplasmic reticulum] → L-gulonate [cytoplasm]

72. H2O endoplasmic reticulum transport
   H2O [cytoplasm] ⇌ H2O [endoplasmic reticulum]

73. hydroxylated estrogen derivative transport
   4,17 dihydroxy estradiol [cytoplasm] ⇌ 4,17 dihydroxy estradiol [endoplasmic reticulum]

74. H transporter, endoplasmic reticulum
   H+ [cytoplasm] ⇌ H+ [endoplasmic reticulum]

75. Isopentenyl diphosphate transport (ER)
   isopentenyl diphosphate(3-) [endoplasmic reticulum] ⇌ isopentenyl diphosphate(3-) [cytoplasm]

76. leukotriene intracellular transport
   leukotriene A4(1-) [cytoplasm] ⇌ leukotriene A4(1-) [endoplasmic reticulum]

77. leukotriene intracellular transport
   leukotriene B4(1-) [cytoplasm] ⇌ leukotriene B4(1-) [endoplasmic reticulum]

78. leukotriene intracellular transport
   leukotriene D4 [cytoplasm] ⇌ leukotriene D4 [endoplasmic reticulum]

79. mannose efflux from endoplasmic reticulum
   D-mannose [endoplasmic reticulum] → D-mannose [cytoplasm]

80. Methanol transporter, endoplasmic reticulum
   methanol [cytoplasm] ⇌ methanol [endoplasmic reticulum]

81. NADH transporter, endoplasmic reticulum
   NADH(2-) [cytoplasm] → NADH(2-) [endoplasmic reticulum]

82. NADPH transporter, endoplasmic reticulum
   NADPH(4-) [cytoplasm] → NADPH(4-) [endoplasmic reticulum]

83. NADP transporter, endoplasmic reticulum
   NADP(3-) [endoplasmic reticulum] → NADP(3-) [cytoplasm]

84. NAD transporter, endoplasmic reticulum
   NAD(1-) [endoplasmic reticulum] → NAD(1-) [cytoplasm]

85. O2  transport, endoplasmic reticulum
   dioxygen [cytoplasm] ⇌ dioxygen [endoplasmic reticulum]

86. phosphatidate scramblase
   phosphatidate(2-) [cytoplasm] ⇌ phosphatidate(2-) [endoplasmic reticulum]

87. phosphatidylcholine scramblase
   phosphatidylcholine [cytoplasm] ⇌ phosphatidylcholine [endoplasmic reticulum]

88. phosphatidylethanolamine scramblase
   phosphatidylethanolamine [cytoplasm] ⇌ phosphatidylethanolamine [endoplasmic reticulum]

89. phosphate transport, endoplasmic reticulum
   phosphate [endoplasmic reticulum] ⇌ phosphate [cytoplasm]
   Genes: HGNC_4061

90. pregnenolone intracellular transport
   pregnenolone [cytoplasm] ⇌ pregnenolone [endoplasmic reticulum]

91. Prostaglandin I2 transport (ER)
   prostaglandin I2(1-) [cytoplasm] ⇌ prostaglandin I2(1-) [endoplasmic reticulum]

92. phosphatidylserine scramblase
   phosphatidyl-L-serine(1-) [cytoplasm] ⇌ phosphatidyl-L-serine(1-) [endoplasmic reticulum]

93. retinoyl glucuronide efflux (13-cis) from ER
   1-O-all-trans-retinoyl-beta-glucuronic acid [endoplasmic reticulum] → 1-O-all-trans-retinoyl-beta-glucuronic acid [cytoplasm]

94. retinoyl glucuronide efflux (13-cis)
   1-O-all-trans-retinoyl-beta-glucuronic acid [cytoplasm] → 1-O-all-trans-retinoyl-beta-glucuronic acid [extracellular space]

95. retinoyl glucuronide efflux from ER
   1-O-all-trans-retinoyl-beta-glucuronic acid [endoplasmic reticulum] → 1-O-all-trans-retinoyl-beta-glucuronic acid [cytoplasm]

96. retinoic acid transport in ER
   all-trans-retinoate [cytoplasm] → all-trans-retinoate [endoplasmic reticulum]

97. retinoic acid transport in ER (13-cis)
   isotretinoin [cytoplasm] → isotretinoin [endoplasmic reticulum]

98. sphinganine intracellular transport
   sphinganine(1+) [endoplasmic reticulum] ⇌ sphinganine(1+) [cytoplasm]

99. sphingosine intracellular transport
   sphingosine(1+) [cytoplasm] ⇌ sphingosine(1+) [endoplasmic reticulum]

100. sphingosine-1-phosphate transport
   sphingosine 1-phosphate(1-) [cytoplasm] ⇌ sphingosine 1-phosphate(1-) [endoplasmic reticulum]

101. trimethyl-L-lysine transport (ER to cytosol)
   N(6),N(6),N(6)-trimethyl-L-lysine [endoplasmic reticulum] → N(6),N(6),N(6)-trimethyl-L-lysine [cytoplasm]

102. glucuronidated compound transport
   testosterone 17-glucosiduronic acid [cytoplasm] ⇌ testosterone 17-glucosiduronic acid [endoplasmic reticulum]

103. testosterone intracellular transport
   testosterone [endoplasmic reticulum] ⇌ testosterone [cytoplasm]

104. thromboxane A2 intracellular transport
   thromboxane A2(1-) [cytoplasm] ⇌ thromboxane A2(1-) [endoplasmic reticulum]

105. lipid, flip-flop intracellular transport
   5beta-cholestane-3alpha,7alpha-diol [cytoplasm] ⇌ 5beta-cholestane-3alpha,7alpha-diol [endoplasmic reticulum]

106. lipid, flip-flop intracellular transport
   7alpha,12alpha-dihydroxycholest-4-en-3-one [cytoplasm] ⇌ 7alpha,12alpha-dihydroxycholest-4-en-3-one [endoplasmic reticulum]

107. lipid, flip-flop intracellular transport
   7alpha,12alpha-dihydroxycholest-4-en-3-one [mitochondrion] ⇌ 7alpha,12alpha-dihydroxycholest-4-en-3-one [endoplasmic reticulum]

108. 24 trihydroxy cholesterol transport
   (24S)-7alpha,24-dihydroxycholesterol [endoplasmic reticulum] ⇌ (24S)-7alpha,24-dihydroxycholesterol [cytoplasm]

109. 25 trihydroxy cholesterol transport
   7alpha,25-dihydroxycholesterol [endoplasmic reticulum] ⇌ 7alpha,25-dihydroxycholesterol [cytoplasm]

110. 27 trihydroxy cholesterol transport
   7alpha,26-dihydroxycholesterol [endoplasmic reticulum] ⇌ 7alpha,26-dihydroxycholesterol [cytoplasm]

111. lipid, flip-flop intracellular transport
   5beta-cholestane-3alpha,7alpha,12alpha-triol [cytoplasm] ⇌ 5beta-cholestane-3alpha,7alpha,12alpha-triol [endoplasmic reticulum]

112. Transport reaction
   myo-inositol [cytoplasm] → myo-inositol [endoplasmic reticulum]

113. Free diffusion
   alpha-D-ribofuranose 5-phosphate [cytoplasm] ⇌ alpha-D-ribofuranose 5-phosphate [endoplasmic reticulum]

114. Free diffusion
   D-ribulose 5-phosphate(2-) [cytoplasm] ⇌ D-ribulose 5-phosphate(2-) [endoplasmic reticulum]

115. Postulated transport reaction
   UDP-D-glucose(2-) [cytoplasm] ⇌ UDP-D-glucose(2-) [endoplasmic reticulum]

116. UDP-Glc endoplasmic reticulum transport via CMP antiport
   UDP-D-glucose(2-) [cytoplasm] + UMP(2-) [endoplasmic reticulum] ⇌ UDP-D-glucose(2-) [endoplasmic reticulum] + UMP(2-) [cytoplasm]

117. UDPGlcA endoplasmic reticulum transport via UMP antiport
   UDP-alpha-D-glucuronate(3-) [endoplasmic reticulum] + UMP(2-) [cytoplasm] ⇌ UDP-alpha-D-glucuronate(3-) [cytoplasm] + UMP(2-) [endoplasmic reticulum]
   Genes: HGNC_20800

118. Utilized transport
   UDP-alpha-D-glucuronate(3-) [cytoplasm] ⇌ UDP-alpha-D-glucuronate(3-) [endoplasmic reticulum]

119. UDP-Xyl endoplasmic reticular transport via CMP antiport
   UDP-alpha-D-xylose(2-) [cytoplasm] + UMP(2-) [endoplasmic reticulum] ⇌ UDP-alpha-D-xylose(2-) [endoplasmic reticulum] + UMP(2-) [cytoplasm]

120. UDP-GalNAc endoplasmic reticulum transport via CMP antiport
   UDP-N-acetyl-D-galactosamine(2-) [cytoplasm] + UMP(2-) [endoplasmic reticulum] ⇌ UDP-N-acetyl-D-galactosamine(2-) [endoplasmic reticulum] + UMP(2-) [cytoplasm]
   Genes: HGNC_20800

121. UMP transport (ER)
   UMP(2-) [cytoplasm] ⇌ UMP(2-) [endoplasmic reticulum]

122. Drug/Metabolite Transporter (DMT) TCDB:2.A.7.12.7
   UDP-N-acetyl-alpha-D-glucosamine(2-) [cytoplasm] + UMP(2-) [endoplasmic reticulum] → UDP-N-acetyl-alpha-D-glucosamine(2-) [endoplasmic reticulum] + UMP(2-) [cytoplasm]
   Genes: HGNC_11023

123. Postulated transport reaction
   CMP(2-) [cytoplasm] ⇌ CMP(2-) [endoplasmic reticulum]

124. Postulated transport reaction
   aldehydo-N-acetyl-D-glucosamine [cytoplasm] ⇌ aldehydo-N-acetyl-D-glucosamine [endoplasmic reticulum]

125. Transport reaction
   aldehydo-N-acetyl-D-glucosamine [lysosome] ⇌ aldehydo-N-acetyl-D-glucosamine [endoplasmic reticulum]

126. Transport reaction
   arachidonate [lysosome] → arachidonate [endoplasmic reticulum]

127. Transport reaction
   palmitate [lysosome] → palmitate [endoplasmic reticulum]

128. Postulated transport reaction
   aldehydo-N-acetyl-D-mannosamine [endoplasmic reticulum] → aldehydo-N-acetyl-D-mannosamine [extracellular space]

129. Active transport
   Cholate c [cytoplasm] ⇌ Cholate c [endoplasmic reticulum]

130. Postulated transport reaction
   choloyl-CoA(4-) [endoplasmic reticulum] ⇌ choloyl-CoA(4-) [cytoplasm]

131. Facilitated diffusion
   chenodeoxycholate [cytoplasm] ⇌ chenodeoxycholate [endoplasmic reticulum]

132. Postulated transport reaction
   N-[(R)-pantothenoyl]-L-cysteinate [cytoplasm] ⇌ N-[(R)-pantothenoyl]-L-cysteinate [mitochondrion]

133. Transport reaction
   3alpha,7alpha-dihydroxy-5beta-cholestan-26-oic acid [cytoplasm] → 3alpha,7alpha-dihydroxy-5beta-cholestan-26-oic acid [endoplasmic reticulum]

134. Transport reaction
   3alpha,7alpha,12alpha-trihydroxy-5beta-cholestan-26-oic acid [cytoplasm] → 3alpha,7alpha,12alpha-trihydroxy-5beta-cholestan-26-oic acid [endoplasmic reticulum]

135. Transport reaction
   chenodeoxycholoyl-CoA [endoplasmic reticulum] ⇌ chenodeoxycholoyl-CoA [cytoplasm]

136. Vesicular transport
   cholesterol [lysosome] ⇌ cholesterol [endoplasmic reticulum]

137. transport of cholesterol into the cytosol
   cholesterol [endoplasmic reticulum] ⇌ cholesterol [cytoplasm]

138. Vesicular transport
   CDP-choline [cytoplasm] ⇌ CDP-choline [endoplasmic reticulum]

139. Vesicular transport
   palmitoleate [lysosome] → palmitoleate [endoplasmic reticulum]

140. Transport reaction
   linoleoyl-CoA [cytoplasm] ⇌ linoleoyl-CoA [endoplasmic reticulum]

141. ATP-binding Cassette (ABC) TCDB:3.A.1.208.8
   taurolithocholic acid sulfate(2-) [cytoplasm] + ATP(4-) [cytoplasm] + H2O [cytoplasm] → taurolithocholic acid sulfate(2-) [extracellular space] + ADP(3-) [cytoplasm] + H+ [cytoplasm] + phosphate [cytoplasm]
   Genes: HGNC_51

142. ADP/ATP transporter, endoplasmic reticulum, EC 2.7.4.6
   ADP(3-) [endoplasmic reticulum] + ATP(4-) [cytoplasm] ⇌ ADP(3-) [cytoplasm] + ATP(4-) [endoplasmic reticulum]

143. AMP/ATP transporter, endoplasmic reticulum
   AMP(2-) [endoplasmic reticulum] + ATP(4-) [cytoplasm] ⇌ AMP(2-) [cytoplasm] + ATP(4-) [endoplasmic reticulum]

144. AMP transporter, endoplasmic reticulum
   AMP(2-) [cytoplasm] ⇌ AMP(2-) [endoplasmic reticulum]

145. Active transport
   ATP(4-) [endoplasmic reticulum] + H2O [endoplasmic reticulum] + 7alpha-hydroxycholest-4-en-3-one [endoplasmic reticulum] → ADP(3-) [endoplasmic reticulum] + H+ [endoplasmic reticulum] + phosphate [endoplasmic reticulum] + 7alpha-hydroxycholest-4-en-3-one [cytoplasm]

146. lipid, flip-flop intracellular transport
   7alpha-hydroxycholest-4-en-3-one [cytoplasm] ⇌ 7alpha-hydroxycholest-4-en-3-one [endoplasmic reticulum]

147. Utilized transport
   gamma-linolenoyl-CoA(4-) [cytoplasm] ⇌ gamma-linolenoyl-CoA(4-) [endoplasmic reticulum]

148. Utilized transport
   all-cis-icosa-8,11,14-trienoyl-CoA [cytoplasm] ⇌ all-cis-icosa-8,11,14-trienoyl-CoA [endoplasmic reticulum]

149. transport of 5-HPETE into the enterocytes
   5(S)-HPETE(1-) [cytoplasm] ⇌ 5(S)-HPETE(1-) [endoplasmic reticulum]
   Genes: HGNC_3555

150. transport of Farnesyl diphosphate into the endoplasmic reticulum
   2-trans,6-trans-farnesyl diphosphate(3-) [cytoplasm] ⇌ 2-trans,6-trans-farnesyl diphosphate(3-) [endoplasmic reticulum]

Genes: HGNC_95, HGNC_2205, HGNC_4061, HGNC_20800, HGNC_11023, HGNC_2295, HGNC_1421, HGNC_51, HGNC_3555

Subsystem: Transport, Endoplasmic Reticular